One subsystem of Acidaminococcus fermentans DSM 20731 (complicatedZ/CGP), a genome-scale metabolic model of Acidaminococcus fermentans DSM 20731: 27 reactions and 15 genes.
The model file names no subsystems; reactions are grouped by the subsystem or pathway that their identifiers have in BiGG, VMH, KEGG or MetaCyc, so a group may be only a fragment of its pathway.

1. (S)-1-pyrroline-5-carboxylate:NADP+ oxidoreductase
   1-Pyrroline-5-carboxylate + 2 H2O + NADP+ → L-glutamate + H+ + NADPH  (cytosol)
   Genes: BN1197_RS05985

2. (S)-1-pyrroline-5-carboxylate:NADP+ oxidoreductase
   L-glutamate + H+ + NADPH → 1-Pyrroline-5-carboxylate + 2 H2O + NADP+  (cytosol)
   Genes: BN1197_RS05985

3. L-Alanine Transaminase, EC 2.6.1.2
   L-glutamate + Pyruvate → 2-Oxoglutarate + L-alanine  (cytosol)
   Genes: 591001.3.511.peg
   Rhea 19456; KEGG R00258; MetaNetX MNXR95698

4. L-Alanine Transaminase, EC 2.6.1.2
   2-Oxoglutarate + L-alanine → L-glutamate + Pyruvate  (cytosol)
   Genes: 591001.3.511.peg
   Rhea 19456; KEGG R00258; MetaNetX MNXR95698

5. Aspartate Transaminase, EC 2.6.1.1
   L-glutamate + Oxaloacetate → 2-Oxoglutarate + L-aspartate  (cytosol)
   Genes: 591001.3.509.peg or 591001.3.743.peg
   Rhea 21827; KEGG R00355; MetaNetX MNXR96079

6. Aspartate Transaminase, EC 2.6.1.1
   2-Oxoglutarate + L-aspartate → L-glutamate + Oxaloacetate  (cytosol)
   Genes: 591001.3.509.peg or 591001.3.743.peg
   Rhea 21827; KEGG R00355; MetaNetX MNXR96079

7. glutamate dehydrogenase (NADP), EC 1.4.1.4
   L-glutamate + H2O + NADP+ → 2-Oxoglutarate + H+ + NADPH + Ammonium  (cytosol)
   Genes: 575584.3.1538_8.peg
   MetaNetX MNXR82980

8. glutamate dehydrogenase (NADP), EC 1.4.1.4
   2-Oxoglutarate + H+ + NADPH + Ammonium → L-glutamate + H2O + NADP+  (cytosol)
   Genes: 575584.3.1538_8.peg
   MetaNetX MNXR82980

9. 4-aminobutyrate transaminase, EC 2.6.1.19
   L-glutamate + Succinic semialdehyde → 4-Aminobutanoate + 2-Oxoglutarate  (cytosol)
   Genes: HMPREF0276_RS00875
   MetaNetX MNXR30569

10. 4-aminobutyrate transaminase, EC 2.6.1.19
   4-Aminobutanoate + 2-Oxoglutarate → L-glutamate + Succinic semialdehyde  (cytosol)
   Genes: HMPREF0276_RS00875
   MetaNetX MNXR30569

11. L-Glutamate:NADP+ oxidoreductase (transaminating), EC 1.4.1.13
   2 L-glutamate + NADP+ → 2-Oxoglutarate + L-glutamine + H+ + NADPH  (cytosol)
   Genes: unknown gene and g.2555.peg.1145
   MetaNetX MNXR31609

12. L-Glutamate:NADP+ oxidoreductase (transaminating), EC 1.4.1.13
   2-Oxoglutarate + L-glutamine + H+ + NADPH → 2 L-glutamate + NADP+  (cytosol)
   Genes: unknown gene and g.2555.peg.1145
   MetaNetX MNXR31609

13. succinate-semialdehyde dehydrogenase (NAD), reversible, EC 1.2.1.16, 1.2.1.24
   H2O + NAD+ + Succinic semialdehyde → 2 H+ + NADH + Succinate  (cytosol)
   Genes: g.2555.peg.831
   MetaNetX MNXR4909

14. succinate-semialdehyde dehydrogenase (NAD), reversible, EC 1.2.1.16, 1.2.1.24
   2 H+ + NADH + Succinate → H2O + NAD+ + Succinic semialdehyde  (cytosol)
   Genes: g.2555.peg.831
   MetaNetX MNXR4909

15. succinate-semialdehyde dehydrogenase (NADP), reversible, EC 1.2.1.16
   H2O + NADP+ + Succinic semialdehyde → 2 H+ + NADPH + Succinate  (cytosol)
   Genes: g.2555.peg.831
   MetaNetX MNXR4910

16. succinate-semialdehyde dehydrogenase (NADP), reversible, EC 1.2.1.16
   2 H+ + NADPH + Succinate → H2O + NADP+ + Succinic semialdehyde  (cytosol)
   Genes: g.2555.peg.831
   MetaNetX MNXR4910

17. 2-oxosuccinamate amidohydrolase
   Ammonium + Oxaloacetate → 2-Oxosuccinamate + H2O  (cytosol)
   Genes: CF001_RS20420

18. 2-oxosuccinamate amidohydrolase
   2-Oxosuccinamate + H2O → Ammonium + Oxaloacetate  (cytosol)
   Genes: CF001_RS20420

19. L-aspartate 4-carboxy-lyase (L-alanine-forming)
   L-aspartate + H+ → L-alanine + CO2  (cytosol)
   Genes: 707232.3.1112.peg

20. L-aspartate 4-carboxy-lyase (L-alanine-forming)
   L-alanine + CO2 → L-aspartate + H+  (cytosol)
   Genes: 707232.3.1112.peg

21. aspartase racemase
   L-aspartate → D-aspartate  (cytosol)
   Genes: BN2154_RS02960

22. aspartase racemase
   D-aspartate → L-aspartate  (cytosol)
   Genes: BN2154_RS02960

23. argininosuccinate synthase, reversible, EC 6.3.4.5
   L-aspartate + ATP + L-citrulline → AMP + N(omega)-(L-Arginino)succinate + H+ + Diphosphate  (cytosol)
   Genes: 411903.6.214_23.peg
   MetaNetX MNXR783

24. Argininosuccinate Lyase, EC 4.3.2.1
   N(omega)-(L-Arginino)succinate → L-arginine + Fumarate  (cytosol)
   Genes: 591001.3.46_25.peg or 591001.3.627_26.peg
   Rhea 24023; KEGG R01086; MetaNetX MNXR95948

25. argininosuccinate synthase, reversible, EC 6.3.4.5
   AMP + N(omega)-(L-Arginino)succinate + H+ + Diphosphate → L-aspartate + ATP + L-citrulline  (cytosol)
   Genes: 411903.6.214_23.peg
   MetaNetX MNXR783

26. Alanine dehydrogenase (EC 1.4.1.1)
   L-alanine + H2O + NAD+ → H+ + NADH + Ammonium + Pyruvate  (cytosol)
   Genes: g.29550.CDS.2159
   MetaNetX MNXR81648

27. Alanine dehydrogenase (EC 1.4.1.1)
   H+ + NADH + Ammonium + Pyruvate → L-alanine + H2O + NAD+  (cytosol)
   Genes: g.29550.CDS.2159
   MetaNetX MNXR81648

Genes: BN1197_RS05985, 707232.3.1112.peg, 591001.3.511.peg, BN2154_RS02960, g.29550.CDS.2159, 591001.3.46_25.peg, 591001.3.627_26.peg, 591001.3.509.peg, 591001.3.743.peg, 575584.3.1538_8.peg, g.2555.peg.831, CF001_RS20420, 411903.6.214_23.peg, HMPREF0276_RS00875, g.2555.peg.1145

Subsystem: Alanine, aspartate and glutamate metabolism